A KEGG organism pathway
Organism: Rickettsia rickettsii Colombia (Prokaryotes > Bacteria > Alphaproteobacteria > Rickettsia)
The steps and any description are KEGG's general ones. This genome's genes are matched to them by orthology.

[Genes]
- RPL_04105: cysteine desulfurase [K04487; EC 2.8.1.7]
- RPL_04110: cysteine desulfhydrase [K04487; EC 2.8.1.7]
- mnmA (RPL_02305): tRNA-specific 2-thiouridylase MnmA [K00566; EC 2.8.1.13]

Name of this pathway: Sulfur relay system - Rickettsia rickettsii Colombia
KEGG pathway rrc04122
Class: Genetic Information Processing > Folding, sorting and degradation
